Cardiolipin Biosynthesis CL(14:0/i-18:0/22:0/i-24:0) (SMP0204037)

Organism: Homo sapiens
Category: Metabolic

Description:
Cardiolipin (CL) is an important component of the inner mitochondrial membrane where it constitutes about 20% of the total lipid composition. It is essential for the optimal function of numerous enzymes that are involved in mitochondrial energy metabolism (Wikipedia). Cardiolipin biosynthesis occurs mainly in the mitochondria, but there also exists an alternative synthesis route for CDP-diacylglycerol that takes place in the endoplasmic reticulum. This second route may supplement this pathway. All membrane-localized enzymes are coloured dark green in the image. First, dihydroxyacetone phosphate (or glycerone phosphate) from glycolysis is used by the cytosolic enzyme glycerol-3-phosphate dehydrogenase [NAD(+)] to synthesize sn-glycerol 3-phosphate. Second, the mitochondrial outer membrane enzyme glycerol-3-phosphate acyltransferase esterifies an acyl-group to the sn-1 position of sn-glycerol 3-phosphate to form 1-acyl-sn-glycerol 3-phosphate (lysophosphatidic acid or LPA). Third, the enzyme 1-acyl-sn-glycerol-3-phosphate acyltransferase converts LPA into phosphatidic acid (PA or 1,2-diacyl-sn-glycerol 3-phosphate) by esterifying an acyl-group to the sn-2 position of the glycerol backbone. PA is then transferred to the inner mitochondrial membrane to continue cardiolipin synthesis. Fourth, magnesium-dependent phosphatidate cytidylyltransferase catalyzes the conversion of PA into CDP-diacylglycerol. Fifth, CDP-diacylglycerol--glycerol-3-phosphate 3-phosphatidyltransferase synthesizes phosphatidylglycerophosphate (PGP). Sixth, phosphatidylglycerophosphatase and protein-tyrosine phosphatase dephosphorylates PGP to form phosphatidylglycerol (PG). Last, cardiolipin synthase catalyzes the synthesis of cardiolipin by transferring a phosphatidyl group from a second CDP-diacylglycerol to PG. It requires a divalent metal cation cofactor.

References:
PMID 16678169, PMID 21173190, PMID 22409430, PMID 18238778, PMID 16460752, PMID 24549054, PMID 7772607, PMID 14702039, PMID 17974005